A KEGG organism pathway
Organism: Tetrapisispora phaffii (Eukaryotes > Fungi > Ascomycetes > Saccharomycetes) (part 6 of 8)
Derived from the reference map by orthology, which does not show that the pathway is active here.

Further reactions
- L-Serine + Glyoxylate <=> Glycine + Hydroxypyruvate. L-Serine + Pyruvate <=> Hydroxypyruvate + L-Alanine (R00585, EC 2.6.1.51). Catalysed by alanine-glyoxylate transaminase / serine-glyoxylate transaminase / serine-pyruvate transaminase: TPHA0D00400.
- Pyridoxine <=> Pyridoxine phosphate. ATP + Pyridoxine <=> ADP + Pyridoxine phosphate (R01909, EC 2.7.1.35). Catalysed by pyridoxine kinase: TPHA0D01090 (TPHA_0D01090), TPHA0M01790 (TPHA_0M01790).
- Glycine <=> L-Threonine. L-Threonine <=> Glycine + Acetaldehyde (R00751, EC 4.1.2.48). Catalysed by threonine aldolase: TPHA0F03410 (TPHA_0F03410).
- Pyruvate <=> (S)-Lactate. (S)-Lactate + 2 Ferricytochrome c <=> Pyruvate + 2 Ferrocytochrome c + 2 H+ (R00196, EC 1.1.2.3). Catalysed by L-lactate dehydrogenase (cytochrome): TPHA0B01820 (TPHA_0B01820).
- Acetate <=> Acetyl-CoA. Acetyl-CoA + H2O <=> CoA + Acetate (R00227, EC 3.1.2.1). Catalysed by acetyl-CoA hydrolase: TPHA0C02890 (TPHA_0C02890).
- Acetate <=> Acetyl adenylate. ATP + Acetate <=> Diphosphate + Acetyl adenylate (R00316, EC 6.2.1.1). Catalysed by acetyl-CoA synthetase: TPHA0A01350, TPHA0N00220.
- Acetyl adenylate <=> Acetyl-CoA. Acetyl adenylate + CoA <=> AMP + Acetyl-CoA (R00236, EC 6.2.1.1). Catalysed by acetyl-CoA synthetase: TPHA0A01350, TPHA0N00220.
- Acetaldehyde <=> Acetate. Acetaldehyde + NAD+ + H2O <=> Acetate + NADH + H+ (R00710, EC 1.2.1.3). Catalysed by aldehyde dehydrogenase (NAD+): TPHA0G02420, TPHA0G02875, TPHA0N00180.
- Pyruvate <=> (R)-Lactate. (R)-Lactate + 2 Ferricytochrome c <=> Pyruvate + 2 Ferrocytochrome c + 2 H+ (R00197, EC 1.1.2.4). Catalysed by D-lactate dehydrogenase (cytochrome): TPHA0F03090 (TPHA_0F03090).
- Pyruvate <=> Acetyl-CoA. Pyruvate + CoA + NAD+ <=> Acetyl-CoA + CO2 + NADH + H+ (R00209, EC 1.2.1.104). Catalysed by pyruvate dehydrogenase E1 component subunit alpha: TPHA0A01890 (TPHA_0A01890); pyruvate dehydrogenase E1 component subunit beta: TPHA0B02640 (TPHA_0B02640); dihydrolipoyl dehydrogenase: TPHA0D00520; pyruvate dehydrogenase E2 component (dihydrolipoyllysine-residue acetyltransferase): TPHA0F01420 (TPHA_0F01420).
- Pyruvate <=> L-Cysteine. L-Cysteine + H2O <=> Hydrogen sulfide + Pyruvate + Ammonia (R00782, EC 4.4.1.1). Catalysed by cystathionine gamma-lyase: TPHA0L00570.
- L-Cystine <=> Thiocysteine. L-Cystine + H2O <=> Pyruvate + Ammonia + Thiocysteine (R02408, EC 4.4.1.1). Catalysed by cystathionine gamma-lyase: TPHA0L00570.
- L-Cysteate <=> 3-Sulfopyruvate. L-Cysteate + 2-Oxoglutarate <=> 3-Sulfopyruvate + L-Glutamate (R02433, EC 2.6.1.1). Catalysed by aspartate aminotransferase, cytoplasmic: TPHA0G02780; aspartate aminotransferase, mitochondrial: TPHA0G03160.
- Pyruvate <=> Mercaptopyruvate. Mercaptopyruvate + Thioredoxin <=> Hydrogen sulfide + Pyruvate + Thioredoxin disulfide (R03105, EC 2.8.1.2). Catalysed by thiosulfate/3-mercaptopyruvate sulfurtransferase: TPHA0D01360 (TPHA_0D01360).
- 3-Sulfinylpyruvate <=> 3-Sulfino-L-alanine. 3-Sulfino-L-alanine + 2-Oxoglutarate <=> 3-Sulfinylpyruvate + L-Glutamate (R02619, EC 2.6.1.1). Catalysed by aspartate aminotransferase, cytoplasmic: TPHA0G02780; aspartate aminotransferase, mitochondrial: TPHA0G03160.
- L-Cysteine + [Enzyme]-cysteine <=> [Enzyme]-S-sulfanylcysteine. [Enzyme]-cysteine + L-Cysteine <=> [Enzyme]-S-sulfanylcysteine + L-Alanine (R07460, EC 2.8.1.7). Catalysed by cysteine desulfurase: TPHA0B03720 (TPHA_0B03720).
- Pyruvate <=> (R)-Lactate. Pyruvate + (R)-2-Hydroxyglutarate <=> (R)-Lactate + 2-Oxoglutarate (R11593, EC 1.1.99.40). Catalysed by (R)-2-hydroxyglutarate---pyruvate transhydrogenase: TPHA0A03280 (TPHA_0A03280).
- Mercaptopyruvate <=> L-Cysteine. L-Cysteine + 2-Oxoglutarate <=> Mercaptopyruvate + Glutamate (R00896, EC 2.6.1.1). Catalysed by aspartate aminotransferase, cytoplasmic: TPHA0G02780; aspartate aminotransferase, mitochondrial: TPHA0G03160.
- Phosphoenolpyruvate <=> Pyruvate. Nucleoside triphosphate + Pyruvate <=> NDP + Phosphoenolpyruvate (R02320, EC 2.7.1.40). Catalysed by pyruvate kinase: TPHA0H02840.
- Glyoxylate <=> Glycolate. Glycolate + NAD+ <=> Glyoxylate + NADH + H+ (R00717, EC 1.1.1.26). Catalysed by glyoxylate reductase: TPHA0B04550.
- 2-Oxoglutarate <=> Succinyl-CoA. 2-Oxoglutarate + CoA + NAD+ <=> Succinyl-CoA + CO2 + NADH + H+ (R08549, EC 1.2.1.105). Catalysed by 2-oxoglutarate dehydrogenase E1 component: TPHA0F01330; dihydrolipoyl dehydrogenase: TPHA0D00520; 2-oxoglutarate dehydrogenase E2 component (dihydrolipoamide succinyltransferase): TPHA0A01530.
- trans,trans-Farnesyl diphosphate <=> Squalene. 2 trans,trans-Farnesyl diphosphate + NADPH + H+ <=> Squalene + 2 Diphosphate + NADP+ (R06223, EC 2.5.1.21). Catalysed by farnesyl-diphosphate farnesyltransferase: TPHA0C04820, TPHA0I00370.
- Lanosterol <=> 4,4-Dimethyl-5alpha-cholesta-8,14,24-trien-3beta-ol. Lanosterol + 6 Reduced ferredoxin + 6 H+ + 3 Oxygen <=> 4,4-Dimethyl-5alpha-cholesta-8,14,24-trien-3beta-ol + Formate + 6 Oxidized ferredoxin + 4 H2O (R12323, EC 1.14.15.36). Catalysed by sterol 14alpha-demethylase: TPHA0D02710.
- (S)-3-Hydroxyisobutyryl-CoA <=> (S)-3-Hydroxyisobutyrate. (S)-3-Hydroxyisobutyryl-CoA + H2O <=> CoA + (S)-3-Hydroxyisobutyrate (R05064, EC 3.1.2.4). Catalysed by 3-hydroxyisobutyryl-CoA hydrolase: TPHA0M01100.
- (S)-Methylmalonate semialdehyde <=> Methylmalonate. (S)-Methylmalonate semialdehyde + NAD+ + H2O <=> Methylmalonate + NADH + H+ (R03869, EC 1.2.1.3). Catalysed by aldehyde dehydrogenase (NAD+): TPHA0G02420, TPHA0G02875, TPHA0N00180.
- (S)-Methylmalonate semialdehyde <=> L-3-Aminoisobutanoate. L-3-Aminoisobutanoate + 2-Oxoglutarate <=> (S)-Methylmalonate semialdehyde + L-Glutamate (R04188, EC 2.6.1.22). Catalysed by 4-aminobutyrate aminotransferase / (S)-3-amino-2-methylpropionate transaminase: TPHA0K01360.
- (9Z,12Z,15Z)-Octadecatrienoic acid <=> Phosphatidylcholine. Phosphatidylcholine + H2O <=> 1-Acyl-sn-glycero-3-phosphocholine + (9Z,12Z,15Z)-Octadecatrienoic acid (R07859, EC 3.1.1.4). Catalysed by TAG lipase / steryl ester hydrolase / phospholipase A2 / LPA acyltransferase: TPHA0G00420, TPHA0H01400.
- Phosphatidylcholine <=> Phosphatidate. Phosphatidylcholine + H2O <=> Phosphatidate + Choline (R01310, EC 3.1.4.4). Catalysed by phospholipase D1/2: TPHA0I00790 (TPHA_0I00790).
- Phenylpyruvate <=> Phenylacetaldehyde. Phenylpyruvate <=> Phenylacetaldehyde + CO2 (R01377, EC 4.1.1.-). Catalysed by phenylpyruvate decarboxylase: TPHA0E01600 (TPHA_0E01600), TPHA0J02680 (TPHA_0J02680).
- 3-Fumarylpyruvate <=> Fumarate + Pyruvate. 3-Fumarylpyruvate + H2O <=> Fumarate + Pyruvate (R01085, EC 3.7.1.5). Catalysed by acylpyruvate hydrolase: TPHA0F02260 (TPHA_0F02260).
- L-Phenylalanine <=> Phenylpyruvate. L-Phenylalanine + Pyruvate <=> Phenylpyruvate + L-Alanine (R00692, EC 2.6.1.58). Catalysed by aromatic amino acid aminotransferase II: TPHA0O01520.
- L-Tyrosine <=> 3-(4-Hydroxyphenyl)pyruvate. L-Tyrosine + Pyruvate <=> 3-(4-Hydroxyphenyl)pyruvate + L-Alanine (R09254, EC 2.6.1.58). Catalysed by aromatic amino acid aminotransferase II: TPHA0O01520.
- D-Ribulose 5-phosphate <=> D-Ribulose. ATP + D-Ribulose <=> ADP + D-Ribulose 5-phosphate (R01526, EC 2.7.1.47). Catalysed by D-ribulokinase: TPHA0B03240 (TPHA_0B03240).
- GMP <=> GDP. GDP + H2O <=> GMP + Orthophosphate (R00328, EC 3.6.1.5). Catalysed by Golgi apyrase: TPHA0L00770.
- GDP <=> GTP. GTP + H2O <=> GDP + Orthophosphate (R00335, EC 3.6.1.5). Catalysed by Golgi apyrase: TPHA0L00770.
- Guanosine 3'-diphosphate 5'-triphosphate <=> Guanosine 3',5'-bis(diphosphate). Guanosine 3'-diphosphate 5'-triphosphate + H2O <=> Guanosine 3',5'-bis(diphosphate) + Orthophosphate (R03409, EC 3.6.1.11). Catalysed by exopolyphosphatase: TPHA0B00310 (TPHA_0B00310).
- GDP <=> GTP. GTP + Pyruvate <=> GDP + Phosphoenolpyruvate (R00430, EC 2.7.1.40). Catalysed by pyruvate kinase: TPHA0H02840.
- GTP <=> 3',5'-Cyclic GMP. GTP <=> 3',5'-Cyclic GMP + Diphosphate (R00434, EC 4.6.1.1). Catalysed by adenylate cyclase: TPHA0N00680 (TPHA_0N00680).
- 3',5'-Cyclic GMP <=> GMP. 3',5'-Cyclic GMP + H2O <=> GMP (R01234, EC 3.1.4.17). Catalysed by 3',5'-cyclic-nucleotide phosphodiesterase: TPHA0G03680 (TPHA_0G03680), TPHA0H02950 (TPHA_0H02950).
- Guanine <=> GMP. GMP + Diphosphate <=> Guanine + 5-Phospho-alpha-D-ribose 1-diphosphate (R01229, EC 2.4.2.8). Catalysed by hypoxanthine phosphoribosyltransferase: TPHA0J02890 (TPHA_0J02890).
- Xanthine <=> Xanthosine 5'-phosphate. Xanthosine 5'-phosphate + Diphosphate <=> Xanthine + 5-Phospho-alpha-D-ribose 1-diphosphate (R02142, EC 2.4.2.8). Catalysed by hypoxanthine phosphoribosyltransferase: TPHA0J02890.
- Xanthosine <=> Xanthine. Xanthosine + Orthophosphate <=> Xanthine + alpha-D-Ribose 1-phosphate (R02297, EC 2.4.2.1). Catalysed by purine-nucleoside phosphorylase: TPHA0F02880.
- dGTP <=> dGMP. dGTP + H2O <=> dGMP + Diphosphate (R01855, EC 3.6.1.-). Catalysed by XTP/dITP diphosphohydrolase: TPHA0O00210 (TPHA_0O00210).
- Deoxyguanosine <=> dGMP. dGMP + H2O <=> Deoxyguanosine + Orthophosphate (R01968, EC 3.1.3.89). Catalysed by 5'-deoxynucleotidase: TPHA0J02040 (TPHA_0J02040).
- Deoxyguanosine <=> Guanine. Deoxyguanosine + Orthophosphate <=> Guanine + 2-Deoxy-D-ribose 1-phosphate (R01969, EC 2.4.2.1). Catalysed by purine-nucleoside phosphorylase: TPHA0F02880.
- Dihydrofolate <=> Folate. Dihydrofolate + NAD+ <=> Folate + NADH + H+ (R02235, EC 1.5.1.3). Catalysed by dihydrofolate reductase: TPHA0G01680.
- Folate <=> Tetrahydrofolate. Tetrahydrofolate + 2 NAD+ <=> Folate + 2 NADH + 2 H+ (R00937, EC 1.5.1.3). Catalysed by dihydrofolate reductase: TPHA0G01680.
- 5,10-Methylenetetrahydrofolate <=> 5-Methyltetrahydrofolate. 5-Methyltetrahydrofolate + NADP+ <=> 5,10-Methylenetetrahydrofolate + NADPH + H+ (R01224, EC 1.5.1.53). Catalysed by methylenetetrahydrofolate reductase (NADPH): TPHA0C01840 (TPHA_0C01840), TPHA0J01830 (TPHA_0J01830).
- Folinic acid <=> 5,10-Methenyltetrahydrofolate. ATP + Folinic acid + H+ <=> ADP + Orthophosphate + 5,10-Methenyltetrahydrofolate (R02301, EC 6.3.3.2). Catalysed by 5-formyltetrahydrofolate cyclo-ligase: TPHA0C00140 (TPHA_0C00140).
- Tetrahydrofolate <=> 10-Formyltetrahydrofolate. L-Methionyl-tRNA + 10-Formyltetrahydrofolate <=> Tetrahydrofolate + N-Formylmethionyl-tRNA (R03940, EC 2.1.2.9). Catalysed by methionyl-tRNA formyltransferase: TPHA0F00590 (TPHA_0F00590).
- Tetrahydrofolate <=> 5,10-Methenyltetrahydrofolate. 5'-Phosphoribosylglycinamide + 5,10-Methenyltetrahydrofolate + H2O <=> 5'-Phosphoribosyl-N-formylglycinamide + Tetrahydrofolate (R04326, EC 2.1.2.2). Catalysed by phosphoribosylglycinamide formyltransferase: TPHA0J02960.
- Folate <=> Tetrahydrofolate. Tetrahydrofolate + 2 NADP+ <=> Folate + 2 NADPH + 2 H+ (R00940, EC 1.5.1.3). Catalysed by dihydrofolate reductase: TPHA0G01680.
- Dihydrofolate <=> Folate. Dihydrofolate + NADP+ <=> Folate + NADPH + H+ (R02236, EC 1.5.1.3). Catalysed by dihydrofolate reductase: TPHA0G01680.
- Thiosulfate <=> Sulfite. Thiosulfate + Cyanide ion <=> Sulfite + Thiocyanate (R01931, EC 2.8.1.1). Catalysed by thiosulfate/3-mercaptopyruvate sulfurtransferase: TPHA0D01360.
- Sulfate <=> Adenylyl sulfate. ADP + Sulfate <=> Orthophosphate + Adenylyl sulfate (R00530, EC 2.7.7.5). Catalysed by sulfate adenylyltransferase (ADP) / ATP adenylyltransferase: TPHA0B04890 (TPHA_0B04890), TPHA0E03900 (TPHA_0E03900).
- Adenylyl sulfate <=> P1,P4-Bis(5'-adenosyl)tetraphosphate. Adenylyl sulfate + ATP <=> Sulfate + P1,P4-Bis(5'-adenosyl)tetraphosphate (R01618, EC 2.7.7.53). Catalysed by sulfate adenylyltransferase (ADP) / ATP adenylyltransferase: TPHA0B04890, TPHA0E03900.
- ADP <=> AMP. ADP + H2O <=> AMP + Orthophosphate (R00122, EC 3.6.1.5). Catalysed by Golgi apyrase: TPHA0L00770.
- AMP <=> Adenosine. ATP + Adenosine <=> ADP + AMP (R00185, EC 2.7.1.20). Catalysed by adenosine kinase: TPHA0I03010 (TPHA_0I03010).
- Adenosine <=> Adenine. Adenosine + Orthophosphate <=> Adenine + alpha-D-Ribose 1-phosphate (R01561, EC 2.4.2.1). Catalysed by purine-nucleoside phosphorylase: TPHA0F02880.
- AMP <=> Adenine. AMP + Diphosphate <=> Adenine + 5-Phospho-alpha-D-ribose 1-diphosphate (R00190, EC 2.4.2.7). Catalysed by adenine phosphoribosyltransferase: TPHA0D02560 (TPHA_0D02560).
- P1,P4-Bis(5'-adenosyl)tetraphosphate <=> ADP. ADP + ATP <=> Orthophosphate + P1,P4-Bis(5'-adenosyl)tetraphosphate (R00126, EC 2.7.7.53). Catalysed by sulfate adenylyltransferase (ADP) / ATP adenylyltransferase: TPHA0B04890, TPHA0E03900.
- ATP <=> 3',5'-Cyclic AMP. ATP <=> 3',5'-Cyclic AMP + Diphosphate (R00089, EC 4.6.1.1). Catalysed by adenylate cyclase: TPHA0N00680.
- 3',5'-Cyclic AMP <=> AMP. 3',5'-Cyclic AMP + H2O <=> AMP (R00191, EC 3.1.4.17). Catalysed by 3',5'-cyclic-nucleotide phosphodiesterase: TPHA0G03680, TPHA0H02950.
- dATP <=> dADP. dATP + Pyruvate <=> dADP + Phosphoenolpyruvate (R01138, EC 2.7.1.40). Catalysed by pyruvate kinase: TPHA0H02840.
- dADP <=> dAMP. ATP + dAMP <=> ADP + dADP (R01547, EC 2.7.4.3). Catalysed by adenylate kinase: TPHA0L01120; adenylate kinase: TPHA0F02950.
- dAMP <=> Deoxyadenosine. dAMP + H2O <=> Deoxyadenosine + Orthophosphate (R02088, EC 3.1.3.89). Catalysed by 5'-deoxynucleotidase: TPHA0J02040.
- Deoxyadenosine <=> Adenine. Deoxyadenosine + Orthophosphate <=> Adenine + 2-Deoxy-D-ribose 1-phosphate (R02557, EC 2.4.2.1). Catalysed by purine-nucleoside phosphorylase: TPHA0F02880.
- L-Methionine <=> L-Methionine S-oxide. L-Methionine + Thioredoxin disulfide + H2O <=> L-Methionine S-oxide + Thioredoxin (R02025, EC 1.8.4.14). Catalysed by L-methionine (R)-S-oxide reductase: TPHA0C02490 (TPHA_0C02490).
- 1-(5'-Phosphoribosyl)-5-amino-4-imidazolecarboxamide <=> 5-Amino-4-imidazolecarboxyamide. 1-(5'-Phosphoribosyl)-5-amino-4-imidazolecarboxamide + Diphosphate <=> 5-Amino-4-imidazolecarboxyamide + 5-Phospho-alpha-D-ribose 1-diphosphate (R04378, EC 2.4.2.7). Catalysed by adenine phosphoribosyltransferase: TPHA0D02560.
- Hypoxanthine <=> Adenine. Adenine + H2O <=> Hypoxanthine + Ammonia (R01244, EC 3.5.4.2). Catalysed by adenine deaminase: TPHA0O01510 (TPHA_0O01510).
- Hypoxanthine <=> Deoxyinosine. Deoxyinosine + Orthophosphate <=> Hypoxanthine + 2-Deoxy-D-ribose 1-phosphate (R02748, EC 2.4.2.1). Catalysed by purine-nucleoside phosphorylase: TPHA0F02880.
- IMP <=> Hypoxanthine. IMP + Diphosphate <=> Hypoxanthine + 5-Phospho-alpha-D-ribose 1-diphosphate (R01132, EC 2.4.2.8). Catalysed by hypoxanthine phosphoribosyltransferase: TPHA0J02890.
- Dimethylallyl diphosphate <=> tRNA containing 6-isopentenyladenosine. Dimethylallyl diphosphate + tRNA adenine <=> Diphosphate + tRNA containing 6-isopentenyladenosine (R01122, EC 2.5.1.75). Catalysed by tRNA dimethylallyltransferase: TPHA0G00650 (TPHA_0G00650).
- D-Fructose <=> D-Fructose 6-phosphate. ATP + D-Fructose <=> ADP + D-Fructose 6-phosphate (R00760, EC 2.7.1.1). Catalysed by hexokinase: TPHA0B01640, TPHA0B04850, TPHA0E03770, TPHA0G03730.
- D-Fructose 1-phosphate <=> Glycerone phosphate. D-Fructose 1-phosphate <=> Glycerone phosphate + D-Glyceraldehyde (R02568, EC 4.1.2.13). Catalysed by fructose-bisphosphate aldolase, class II: TPHA0C02720, TPHA0N01360.
- alpha-D-Glucose <=> beta-D-Glucose (R01602, EC 5.1.3.3). Catalysed by aldose 1-epimerase: TPHA0M00660.
- beta-D-Glucose <=> beta-D-Glucose 6-phosphate. ATP + beta-D-Glucose <=> ADP + beta-D-Glucose 6-phosphate (R01600, EC 2.7.1.1). Catalysed by hexokinase: TPHA0B01640, TPHA0B04850, TPHA0E03770, TPHA0G03730.
- alpha-D-Glucose <=> Dextrin. Dextrin + H2O <=> D-Glucose + Dextrin (R01791, EC 3.2.1.3). Catalysed by glucoamylase: TPHA0D01570 (TPHA_0D01570).
- CTP <=> CMP. CTP + H2O <=> CMP + Diphosphate (R00515, EC 3.6.1.-). Catalysed by nucleoside triphosphate pyrophosphatase: TPHA0F01780 (TPHA_0F01780).
- Cytidine <=> Uridine. Cytidine + H2O <=> Uridine + Ammonia (R01878, EC 3.5.4.5). Catalysed by cytidine deaminase: TPHA0D00670 (TPHA_0D00670).
- Uridine <=> Uracil. Uridine + H2O <=> Uracil + D-Ribose (R01080, EC 3.2.2.3). Catalysed by uridine nucleosidase: TPHA0E02120 (TPHA_0E02120).
- Uracil <=> Cytosine. Cytosine + H2O <=> Uracil + Ammonia (R00974, EC 3.5.4.1). Catalysed by cytosine/creatinine deaminase: TPHA0A03640 (TPHA_0A03640).
- CMP <=> Cytidine. ATP + Cytidine <=> ADP + CMP (R00513, EC 2.7.1.48). Catalysed by uridine kinase: TPHA0D03710 (TPHA_0D03710), TPHA0M00890 (TPHA_0M00890).
- CMP <=> Cytidine. UTP + Cytidine <=> UDP + CMP (R00516). Catalysed by uridine kinase: TPHA0D03710, TPHA0M00890.
- CMP <=> Cytidine. GTP + Cytidine <=> GDP + CMP (R00517, EC 2.7.1.48). Catalysed by uridine kinase: TPHA0D03710, TPHA0M00890.
- CMP <=> Cytidine. dATP + Cytidine <=> dADP + CMP (R01548). Catalysed by uridine kinase: TPHA0D03710, TPHA0M00890.
- CMP <=> Cytidine. dGTP + Cytidine <=> dGDP + CMP (R02091). Catalysed by uridine kinase: TPHA0D03710, TPHA0M00890.
- CMP <=> Cytidine. dCTP + Cytidine <=> dCDP + CMP (R02371). Catalysed by uridine kinase: TPHA0D03710, TPHA0M00890.
- CMP <=> Cytidine. dUTP + Cytidine <=> dUDP + CMP (R02372). Catalysed by uridine kinase: TPHA0D03710, TPHA0M00890.
- CTP <=> CDP. CTP + H2O <=> CDP + Orthophosphate (R00569, EC 3.6.1.5). Catalysed by Golgi apyrase: TPHA0L00770.
- CDP <=> CMP. ATP + CMP <=> ADP + CDP (R00512, EC 2.7.4.14). Catalysed by UMP-CMP kinase: TPHA0N01890.
- CDP <=> CMP. CDP + H2O <=> CMP + Orthophosphate (R00514, EC 3.6.1.5). Catalysed by Golgi apyrase: TPHA0L00770.
- UTP <=> UDP. UTP + H2O <=> UDP + Orthophosphate (R00159, EC 3.6.1.5). Catalysed by Golgi apyrase: TPHA0L00770.
- dUDP <=> dUMP. ATP + dUMP <=> ADP + dUDP (R02098, EC 2.7.4.9). Catalysed by dTMP kinase: TPHA0F03510.
- dUMP <=> dCMP. dCMP + H2O <=> dUMP + Ammonia (R01663, EC 3.5.4.12). Catalysed by dCMP deaminase: TPHA0F02270 (TPHA_0F02270).
- D-Proline <=> 1-Pyrroline-2-carboxylate. D-Proline + Oxygen <=> 1-Pyrroline-2-carboxylate + Hydrogen peroxide (R02894, EC 1.4.3.3). Catalysed by D-amino-acid oxidase: TPHA0A02240.
- L-Serine <=> Dehydroalanine. L-Serine <=> Dehydroalanine + H2O (R00590, EC 4.3.1.17). Catalysed by L-serine/L-threonine ammonia-lyase: TPHA0E04040.
- L-Serine <=> L-Cysteine. L-Serine + Hydrogen sulfide <=> L-Cysteine + H2O (R00891, EC 4.2.1.22). Catalysed by cystathionine beta-synthase: TPHA0K01840.
- L-Serine <=> 5,10-Methylenetetrahydromethanopterin. L-Serine + 5,6,7,8-Tetrahydromethanopterin <=> 5,10-Methylenetetrahydromethanopterin + Glycine + H2O (R09099, EC 2.1.2.1). Catalysed by glycine hydroxymethyltransferase: TPHA0D00410, TPHA0O01370, TPHA0P00240.
- UDP-N-acetyl-alpha-D-glucosamine <=> Chitin. UDP-N-acetyl-alpha-D-glucosamine + Chitin <=> UDP + Chitin (R02335, EC 2.4.1.16). Catalysed by chitin synthase: TPHA0A04200 (TPHA_0A04200), TPHA0F02420 (TPHA_0F02420), TPHA0M00610 (TPHA_0M00610), TPHA0M00620 (TPHA_0M00620), TPHA0O01680 (TPHA_0O01680).
- Chitin <=> N-Acetyl-D-glucosamine. Chitin + H2O <=> N-Acetyl-D-glucosamine + Chitin (R01206, EC 3.2.1.14). Catalysed by chitinase: TPHA0E01720 (TPHA_0E01720), TPHA0F02680 (TPHA_0F02680), TPHA0K01080 (TPHA_0K01080).
- Chitin <=> Chitosan. Chitin + n H2O <=> Chitosan + n Acetate (R02333, EC 3.5.1.41). Catalysed by chitin deacetylase: TPHA0K01980 (TPHA_0K01980).
- Chitin <=> Chitobiose. Chitin + H2O <=> Chitobiose + Chitin (R02334, EC 3.2.1.14). Catalysed by chitinase: TPHA0E01720, TPHA0F02680, TPHA0K01080.
- Uroporphyrinogen I <=> Coproporphyrinogen I. Uroporphyrinogen I <=> Coproporphyrinogen I + 4 CO2 (R04972, EC 4.1.1.37). Catalysed by uroporphyrinogen decarboxylase: TPHA0M01240.
- Heme <=> Cytochrome c. Cytochrome c <=> Apocytochrome c + Heme (R02480, EC 4.4.1.17). Catalysed by cytochrome c heme-lyase: TPHA0N00340 (TPHA_0N00340), TPHA0N01700 (TPHA_0N01700).
- Heme <=> Heme O. Heme + H2O + trans,trans-Farnesyl diphosphate <=> Heme O + Diphosphate (R07411, EC 2.5.1.141). Catalysed by heme o synthase: TPHA0D01490 (TPHA_0D01490).
- Heme O <=> Heme A. Heme O + H2O + 2 Acceptor <=> Heme A + 2 Reduced acceptor (R07412, EC 1.17.99.9). Catalysed by heme a synthase: TPHA0D04290 (TPHA_0D04290).
- Hydroxyproline <=> L-1-Pyrroline-3-hydroxy-5-carboxylate. Hydroxyproline + NAD+ <=> L-1-Pyrroline-3-hydroxy-5-carboxylate + NADH + H+ (R03291, EC 1.5.1.2). Catalysed by pyrroline-5-carboxylate reductase: TPHA0I03040.
- Hydroxyproline <=> L-1-Pyrroline-3-hydroxy-5-carboxylate. Hydroxyproline + NADP+ <=> L-1-Pyrroline-3-hydroxy-5-carboxylate + NADPH + H+ (R03293, EC 1.5.1.2). Catalysed by pyrroline-5-carboxylate reductase: TPHA0I03040.
- alpha-D-Ribose 1-phosphate <=> D-Ribose 5-phosphate (R01057, EC 5.4.2.2). Catalysed by phosphoglucomutase: TPHA0G02470, TPHA0G02900, TPHA0I00250.
- UMP <=> UTP. UTP + H2O <=> UMP + Diphosphate (R00662, EC 3.6.1.-). Catalysed by nucleoside triphosphate pyrophosphatase: TPHA0F01780.
- UMP <=> Uracil. UMP + Diphosphate <=> Uracil + 5-Phospho-alpha-D-ribose 1-diphosphate (R00966, EC 2.4.2.9). Catalysed by uracil phosphoribosyltransferase: TPHA0F01960 (TPHA_0F01960).
- UMP <=> Uridine. UTP + Uridine <=> UDP + UMP (R00967). Catalysed by uridine kinase: TPHA0D03710, TPHA0M00890.
- UMP <=> Uridine. GTP + Uridine <=> GDP + UMP (R00968, EC 2.7.1.48). Catalysed by uridine kinase: TPHA0D03710, TPHA0M00890.
- UMP <=> Uridine. ITP + Uridine <=> IDP + UMP (R00970). Catalysed by uridine kinase: TPHA0D03710, TPHA0M00890.
- UMP <=> Uridine. dGTP + Uridine <=> dGDP + UMP (R01880). Catalysed by uridine kinase: TPHA0D03710, TPHA0M00890.
- UMP <=> Uridine. dTTP + Uridine <=> dTDP + UMP (R02097). Catalysed by uridine kinase: TPHA0D03710, TPHA0M00890.
- UMP <=> Uridine. dCTP + Uridine <=> dCDP + UMP (R02327). Catalysed by uridine kinase: TPHA0D03710, TPHA0M00890.
- UMP <=> Uridine. dUTP + Uridine <=> dUDP + UMP (R02332). Catalysed by uridine kinase: TPHA0D03710, TPHA0M00890.
- Riboflavin <=> FMN. FMN + H2O <=> Riboflavin + Orthophosphate (R00548, EC 3.1.3.2). Catalysed by low molecular weight phosphotyrosine protein phosphatase: TPHA0M01650.
- Thiamin diphosphate <=> Thiamin triphosphate. Thiamin diphosphate + ADP <=> Thiamin triphosphate + AMP (R11319, EC 2.7.4.3). Catalysed by adenylate kinase: TPHA0L01120.
- 1-Phosphatidyl-D-myo-inositol <=> Inositol 1-phosphate. 1-Phosphatidyl-D-myo-inositol + H2O <=> Inositol 1-phosphate + 1,2-Diacyl-sn-glycerol (R03332, EC 3.1.4.11). Catalysed by phosphatidylinositol phospholipase C, delta: TPHA0J00210.
- Inositol 1-phosphate <=> myo-Inositol. Inositol 1-phosphate + H2O <=> myo-Inositol + Orthophosphate (R01185, EC 3.1.3.25). Catalysed by myo-inositol-1(or 4)-monophosphatase: TPHA0D01720, TPHA0E02190.
- myo-Inositol + CDP-diacylglycerol <=> 1-Phosphatidyl-D-myo-inositol. CDP-diacylglycerol + myo-Inositol <=> CMP + 1-Phosphatidyl-D-myo-inositol (R01802, EC 2.7.8.11). Catalysed by CDP-diacylglycerol--inositol 3-phosphatidyltransferase: TPHA0D02940 (TPHA_0D02940), TPHA0D03985 (TPHA_0D03985).
- 1-Phosphatidyl-D-myo-inositol <=> 1-Phosphatidyl-1D-myo-inositol 3-phosphate. ATP + 1-Phosphatidyl-D-myo-inositol <=> ADP + 1-Phosphatidyl-1D-myo-inositol 3-phosphate (R03362, EC 2.7.1.137). Catalysed by phosphatidylinositol 3-kinase: TPHA0C02310 (TPHA_0C02310).
- 1-Phosphatidyl-D-myo-inositol <=> 1-Phosphatidyl-1D-myo-inositol 3-phosphate. 1-Phosphatidyl-1D-myo-inositol 3-phosphate + H2O <=> 1-Phosphatidyl-D-myo-inositol + Orthophosphate (R03363, EC 3.1.3.67). Catalysed by phosphatidylinositol-3,4,5-trisphosphate 3-phosphatase and dual-specificity protein phosphatase PTEN: TPHA0F01890 (TPHA_0F01890).
- 1-Phosphatidyl-D-myo-inositol <=> 1-Phosphatidyl-1D-myo-inositol 4-phosphate. 1-Phosphatidyl-1D-myo-inositol 4-phosphate + H2O <=> 1-Phosphatidyl-D-myo-inositol + Orthophosphate (R11680, EC 3.1.3.-). Catalysed by phosphatidylinositol 4-phosphatase: TPHA0F03640 (TPHA_0F03640).
- 1-Phosphatidyl-1D-myo-inositol 4-phosphate <=> 1-Phosphatidyl-D-myo-inositol 4,5-bisphosphate. 1-Phosphatidyl-D-myo-inositol 4,5-bisphosphate + H2O <=> 1-Phosphatidyl-1D-myo-inositol 4-phosphate + Orthophosphate (R04404, EC 3.1.3.36). Catalysed by synaptojanin: TPHA0B02960 (TPHA_0B02960), TPHA0F01750 (TPHA_0F01750), TPHA0L00740 (TPHA_0L00740).
- (GlcN)1 (Ino(acyl)-P)1 (Man)3 (EtN)1 (P)1 <=> (GlcN)1 (Ino(acyl)-P)1 (Man)4 (EtN)1 (P)1. Dolichyl phosphate D-mannose + G00149 <=> Dolichyl phosphate + G00140 (R07129, EC 2.4.1.-). Catalysed by GPI mannosyltransferase 4: TPHA0E01440 (TPHA_0E01440).
- (GlcN)1 (Ino(acyl)-P)1 (Man)4 (EtN)1 (P)1 <=> (GlcN)1 (Ino(acyl)-P)1 (Man)4 (EtN)2 (P)2. Phosphatidylethanolamine + G00140 <=> 1,2-Diacyl-sn-glycerol + G00141 (R05923, EC 2.7.-.-). Catalysed by GPI ethanolamine phosphate transferase 2/3 subunit F: TPHA0E01310; GPI ethanolamine phosphate transferase 3 subunit O: TPHA0F00310, TPHA0K02180.
- (GlcN)1 (Ino(acyl)-P)1 (Man)4 (EtN)2 (P)2 <=> (GlcN)1 (Ino(acyl)-P)1 (Man)4 (EtN)3 (P)3. Phosphatidylethanolamine + G00141 <=> 1,2-Diacyl-sn-glycerol + G00151 (R05924, EC 2.7.-.-). Catalysed by GPI ethanolamine phosphate transferase 2/3 subunit F: TPHA0E01310; ethanolamine phosphate transferase 2 subunit G: TPHA0O01480.
- Menaquinone <=> Menaquinol. Menaquinone + H+ + NADH <=> Menaquinol + NAD+ (R02964, EC 1.6.5.2). Catalysed by NAD(P)H dehydrogenase (quinone): TPHA0B03830 (TPHA_0B03830), TPHA0M01010 (TPHA_0M01010), TPHA0O00260 (TPHA_0O00260).
- 2-Polyprenyl-6-methoxyphenol <=> 2-Polyprenyl-6-methoxy-1,4-benzoquinone. 2-Polyprenyl-6-methoxyphenol + Oxygen <=> 2-Polyprenyl-6-methoxy-1,4-benzoquinone + H2O (R08773, EC 1.14.13.-). Catalysed by 4-hydroxy-3-polyprenylbenzoate 5-hydroxylase / 2-methoxy-6-polyprenylphenol 4-hydroxylase: TPHA0B04290.
- 2-Polyprenyl-6-methoxy-1,4-benzoquinone <=> 2-Polyprenyl-3-methyl-6-methoxy-1,4-benzoquinone. 2-Polyprenyl-6-methoxy-1,4-benzoquinone + S-Adenosyl-L-methionine <=> 2-Polyprenyl-3-methyl-6-methoxy-1,4-benzoquinone + S-Adenosyl-L-homocysteine (R08774). Catalysed by 2-methoxy-6-polyprenyl-1,4-benzoquinol methylase: TPHA0C04740.
- 2-Polyprenyl-3-methyl-6-methoxy-1,4-benzoquinone <=> 2-Polyprenyl-3-methyl-5-hydroxy-6-methoxy-1,4-benzoquinone. 2-Polyprenyl-3-methyl-6-methoxy-1,4-benzoquinone + Reduced acceptor + Oxygen <=> 2-Polyprenyl-3-methyl-5-hydroxy-6-methoxy-1,4-benzoquinone + Acceptor + H2O (R08775, EC 1.14.13.-). Catalysed by 3-demethoxyubiquinol 3-hydroxylase: TPHA0E01690, TPHA0J02630.
- L-Homocysteine <=> L-Methionine. S-Methyl-L-methionine + L-Homocysteine <=> 2 L-Methionine (R11063, EC 2.1.1.10). Catalysed by homocysteine S-methyltransferase: TPHA0G03760 (TPHA_0G03760), TPHA0I00260 (TPHA_0I00260).
- alpha,alpha-Trehalose <=> D-Glucose. alpha,alpha-Trehalose + H2O <=> 2 D-Glucose (R00010, EC 3.2.1.28). Catalysed by alpha,alpha-trehalase: TPHA0A04480 (TPHA_0A04480), TPHA0E00650 (TPHA_0E00650), TPHA0H00710 (TPHA_0H00710).
- UDP-glucose <=> alpha,alpha'-Trehalose 6-phosphate. UDP-glucose + alpha-D-Glucose 6-phosphate <=> UDP + alpha,alpha'-Trehalose 6-phosphate (R02737, EC 2.4.1.15). Catalysed by trehalose 6-phosphate synthase: TPHA0A02330 (TPHA_0A02330); trehalose 6-phosphate synthase/phosphatase: TPHA0A02130 (TPHA_0A02130).
- alpha,alpha'-Trehalose 6-phosphate <=> alpha,alpha-Trehalose. alpha,alpha'-Trehalose 6-phosphate + H2O <=> alpha,alpha-Trehalose + Orthophosphate (R02778, EC 3.1.3.12). Catalysed by trehalose 6-phosphate synthase/phosphatase: TPHA0A02130.
- UDP-glucose <=> 1,3-beta-D-Glucan. UDP-glucose + 1,3-beta-D-Glucan <=> UDP + 1,3-beta-D-Glucan (R03118, EC 2.4.1.34). Catalysed by 1,3-beta-glucan synthase: TPHA0A05590 (TPHA_0A05590), TPHA0F01030 (TPHA_0F01030), TPHA0K01270 (TPHA_0K01270).
- 1,3-beta-D-Glucan <=> D-Glucose. 1,3-beta-D-Glucan + H2O <=> D-Glucose + 1,3-beta-D-Glucan (R00308, EC 3.2.1.58). Catalysed by glucan 1,3-beta-glucosidase: TPHA0A05630 (TPHA_0A05630), TPHA0D02910 (TPHA_0D02910), TPHA0F02790 (TPHA_0F02790), TPHA0K00990 (TPHA_0K00990).
- D-Glucuronolactone <=> D-Glucarate. D-Glucuronolactone + NAD+ + 2 H2O <=> D-Glucarate + NADH + H+ (R02957, EC 1.2.1.3). Catalysed by aldehyde dehydrogenase (NAD+): TPHA0G02420, TPHA0G02875, TPHA0N00180.
- O-Succinyl-L-homoserine <=> 2-Oxobutanoate. O-Succinyl-L-homoserine + H2O <=> 2-Oxobutanoate + Succinate + Ammonia (R00999, EC 2.5.1.48). Catalysed by cystathionine gamma-synthase: TPHA0L00330.

This pathway is Metabolic pathways - Tetrapisispora phaffii.
KEGG pathway tpf01100
